AGORA2 Streptococcus mutans TCI 219: N-glycan degradation
Organism: Streptococcus mutans TCI 219
4 reactions and 2 genes.

reaction | equation | compartment | EC | gene rule | PMID
ANANBGANANT: CMP-N-acetylneuraminate:alpha-N-acetylneuraminyl-2,3-beta-D-galactoside alpha-2,8-N-acetylneuraminyltransferase | CMP-N-acetyl-beta-neuraminate(2-) + alpha-N-acetylneuraminosyl-(2->3)-beta-D-galactosyl-(1->4)-beta-D-glucosylceramide(1-) <=> CMP + GD3 + H+ | cytosol | - | KA5_RS0102515 | -
ANANGAANT: CMP-N-acetylneuraminate:alpha-N-acetylneuraminyl-2,3-beta-D-galactoside alpha-2,8-N-acetylneuraminyltransferase | alpha-N-Acetylneuraminyl-2,3-beta-D-galactosyl-R + CMP-N-acetyl-beta-neuraminate(2-) <=> alpha-N-Acetylneuraminyl-2,8-alpha-N-acetylneuraminyl-2,3-beta-D- galactosyl-R + CMP + H+ | cytosol | - | KA5_RS0102515 | -
ANH: Acylneuraminyl hydrolase | N-acetylneuraminate + GT1b <=> GQ1 + H2O | cytosol | - | KA5_RS0104240 | -
ANMNLH: Acylneuraminyl hydrolase | N-acetylneuraminate + D-galactosyl-N-acylsphingosine + H+ <=> N-Acetylneuraminyl-Galactosylceramide + H2O | cytosol | - | KA5_RS0104240 | -

Genes: KA5_RS0102515, KA5_RS0104240